De Novo Triacylglycerol Biosynthesis TG(22:0/21:0/i-24:0) (SMP0036281, PW037183)

Organism: Homo sapiens
Category: Metabolic

Summary
A triglyceride (TG, triacylglycerol, TAG, or triacylglyceride) is an ester derived from glycerol and three fatty acids. Triglycerides are the main constituents of body fat in humans and other animals, as well as vegetable fat. They are also present in the blood to enable the bidirectional transference of adipose fat and blood glucose from the liver, and are a major component of human skin oils. (Wikipedia) De novo biosynthesis of triglycerides is also known as the phosphatidic acid pathway, and it is mainly associated with the liver and adipose tissue. All membrane-localized enzymes are coloured dark green in the image. First, dihydroxyacetone phosphate (or glycerone phosphate) from glycolysis is used by the cytosolic enzyme glycerol-3-phosphate dehydrogenase [NAD(+)] to synthesize sn-glycerol 3-phosphate. Second, the mitochondrial outer membrane enzyme glycerol-3-phosphate acyltransferase esterifies an acyl-group to the sn-1 position of sn-glycerol 3-phosphate to form 1-acyl-sn-glycerol 3-phosphate (lysophosphatidic acid or LPA). The next three steps are localized to the endoplasmic reticulum membrane. The enzyme 1-acyl-sn-glycerol-3-phosphate acyltransferase converts LPA into phosphatidic acid (1,2-diacyl-sn-glycerol 3-phosphate) by esterifying an acyl-group to the sn-2 position of the glycerol backbone. Next, magnesium-dependent phosphatidate phosphatase catalyzes the conversion of phosphatidic acid into diacylglycerol. Last, the enzyme diacylglycerol O-acyltransferase synthesizes triacylglycerol from diacylglycerol and a fatty acyl-CoA.

Steps
1. NADH + Dihydroxyacetone phosphate + Hydrogen Ion => NAD + Glycerol 3-phosphate; catalyst: Glycerol-3-phosphate dehydrogenase [NAD(+)], cytoplasmic (GPD1)
2. Docosanoyl-CoA + Glycerol 3-phosphate => Coenzyme A + LPA(22:0/0:0); catalyst: Glycerol-3-phosphate acyltransferase 1, mitochondrial (GPAM)
3. Heneicosanoyl-CoA + LPA(22:0/0:0) => Coenzyme A + PA(22:0/21:0); catalyst: 1-acyl-sn-glycerol-3-phosphate acyltransferase alpha (AGPAT1)
4. PA(22:0/21:0) + Water => DG(22:0/21:0/0:0) + Phosphate; catalyst: Phosphatidate phosphatase LPIN1 (LPIN1)
5. Isotetracosanoyl-CoA + DG(22:0/21:0/0:0) => Coenzyme A + TG(22:0/21:0/i-24:0); catalyst: Diacylglycerol O-acyltransferase 1 (DGAT1)

Linked pathways
Glycolysis via Dihydroxyacetone phosphate

Proteins
Glycerol-3-phosphate acyltransferase 1, mitochondrial (GPAM, Q9HCL2); Glycerol-3-phosphate dehydrogenase [NAD(+)], cytoplasmic (GPD1, P21695); 1-acyl-sn-glycerol-3-phosphate acyltransferase alpha (AGPAT1, Q99943); Diacylglycerol O-acyltransferase 1 (DGAT1, O75907); Phosphatidate phosphatase LPIN1 (LPIN1, Q14693)

Metabolites
Coenzyme A; DG(22:0/21:0/0:0); Dihydroxyacetone phosphate; Docosanoyl-CoA; Glycerol 3-phosphate; Heneicosanoyl-CoA; Hydrogen Ion; Isotetracosanoyl-CoA; LPA(22:0/0:0); NAD; NADH; PA(22:0/21:0); Phosphate; TG(22:0/21:0/i-24:0); Water

References
PMID 18238778, PMID 21873652, PMID 16214399, PMID 8944226, PMID 24549054, PMID 7772607, PMID 14702039, PMID 17974005